One subsystem of 2016_02_09_model (marichards/methanococcus), a genome-scale metabolic model of an organism or community that the file does not name: 9 reactions and 7 genes.

- H2O + 2 NADP + 4--1-D-Ribitylamino-5-aminouracil + p-hydroxyphenylpyruvate ⇌ 2 H+ + 2 NADPH + NH3 + Oxalate + 7,8-didemethyl-8-hydroxy-5-deazariboflavin in the cytosol. 7,8-didemethyl-8-hydroxy-5-deazariboflavin synthetase, encoded by mmp0876 and mmp0056.
- 7,8-didemethyl-8-hydroxy-5-deazariboflavin + lactyl-(2)-diphospho-(5')-guanosine ⇌ GMP + Coenzyme_F420-0[c0] in the cytosol. LPPG:Fo 2-phospho-L-lactate transferase, encoded by mmp0404.
- GTP + L-Glutamate + Coenzyme_F420-0[c0] ⇌ H+ + Phosphate + GDP + Coenzyme_F420-1[c0] in the cytosol. gamma-F420-0:gamma-L-glutamate ligase, encoded by mmp0937.
- GTP + L-Glutamate + Coenzyme_F420-1[c0] ⇌ H+ + Phosphate + Coenzyme F420 + GDP in the cytosol. gamma-F420-1:gamma-L-glutamate ligase, encoded by mmp0937.
- GTP + L-Glutamate + Coenzyme F420 ⇌ H+ + Phosphate + GDP + Coenzyme_F420-3[c0] in the cytosol. gamma-F420-2:gamma-L-glutamate ligase, encoded by mmp0170.
- H2O + NAD + L-Lactaldehyde ⇌ 2 H+ + NADH + L-Lactate in the cytosol. (S)-lactaldehyde:NAD+ oxidoreductase (EC 1.2.1.21, 1.2.1.22), encoded by mmp1487. KEGG R01446.
- GTP + L-Lactate ⇌ H+ + GDP + 2-phospho-L-lactate in the cytosol. 2-phospho-L-lactate synthase, no gene assigned.
- H+ + GTP + 2-phospho-L-lactate ⇌ PPi + lactyl-(2)-diphospho-(5')-guanosine in the cytosol. LPPG synthetase, encoded by mmp0117.
- NADH + Hydroxypyruvaldehyde phosphate ⇌ NAD + Glyceraldehyde3-phosphate in the cytosol. Hydroxypyruvaldehyde phosphate reductase, no gene assigned.

Genes: mmp0876, mmp0056, mmp1487, mmp0117, mmp0404, mmp0937, mmp0170

Subsystem: Coenzyme F420 Biosynthesis